One subsystem of Path2Models BMID000000140626, a genome-scale metabolic model of Ethanoligenens harbinense (strain DSM 18485 / JCM 12961 / CGMCC 1.5033 / YUAN-3): 31 reactions and 41 genes.
The model assigns no subsystems; reactions are grouped by the KEGG pathway of their KEGG reaction, so a group may be only a fragment of its pathway. Arrows are two-way because the pipeline did not curate directions.

1. ATP:L-aspartate 4-phosphotransferase, EC 2.7.2.4
   ATP + L-aspartate(1-) <-> 4-phosphonato-L-aspartic acid(2-) + ADP  (intracellular)
   Genes: Ethha_2765 or MetaCyc_GIWT_2830_MONOMER

2. L-Aspartate-4-semialdehyde:NADP+ oxidoreductase (phosphorylating), EC 1.2.1.11
   H(+) + 4-phosphonato-L-aspartic acid(2-) + NADPH <-> L-aspartate 4-semialdehyde + NADP(+) + phosphate  (intracellular)
   Genes: Ethha_1424 or MetaCyc_GIWT_1461_MONOMER

3. L-Homoserine:NAD+ oxidoreductase, EC 1.1.1.3
   H(+) + NADH(2-) + L-aspartate 4-semialdehyde <-> L-homoserine zwitterion + NAD(+)  (intracellular)
   Genes: Ethha_2767

4. L-homoserine:NADP+ oxidoreductase, EC 1.1.1.3
   H(+) + L-aspartate 4-semialdehyde + NADPH <-> L-homoserine zwitterion + NADP(+)  (intracellular)
   Genes: Ethha_2767 or MetaCyc_GIWT_2832_MONOMER

5. Succinyl-CoA:L-homoserine O-succinyltransferase, EC 2.3.1.46
   CoA + O-succinyl-L-homoserinate(1-) <-> L-homoserine zwitterion + succinyl-CoA(5-)  (intracellular)
   Genes: Ethha_0766

6. 3-Mercaptolactate:NAD+ oxidoreductase, EC 1.1.1.27
   H(+) + NADH(2-) + 3-mercaptopyruvate <-> NAD(+) + 3-Mercaptolactate  (intracellular)
   Genes: Ethha_1350 or Ethha_2705

7. Methylthioadenosine methylthioribohydrolase, EC 3.2.2.16, 3.2.2.9
   adenine + 5-S-methyl-5-thio-alpha-D-ribofuranose <-> 5'-S-methyl-5'-thioadenosine + H2O  (intracellular)
   Genes: Ethha_0400

8. S-adenosylmethioninamine:putrescine 3-aminopropyltransferase, EC 2.5.1.16
   H(+) + spermidine(3+) + 5'-S-methyl-5'-thioadenosine <-> putrescine + S-adenosylmethioninaminium  (intracellular)
   Genes: Ethha_0735 or Ethha_1612 or MetaCyc_GIWT_753_MONOMER or MetaCyc_GIWT_1649_MONOMER

9. S-adenosyl-L-methionine carboxy-lyase [(5-deoxy-5-adenosyl)(3-aminopropyl)methylsulfonium-forming], EC 4.1.1.50
   H(+) + S-adenosyl-L-methionine <-> CO(2) + S-adenosylmethioninaminium  (intracellular)
   Genes: Ethha_1613 or MetaCyc_GIWT_1650_MONOMER

10. S-adenosylmethioninamine:spermidine 3-aminopropyltransferase, EC 2.5.1.16, 2.5.1.22
   H(+) + 5'-S-methyl-5'-thioadenosine + spermine(4+) <-> spermidine(3+) + S-adenosylmethioninaminium  (intracellular)
   Genes: Ethha_0735 or Ethha_1612

11. L-cystathionine L-homocysteine-lyase (deaminating; pyruvate-forming), EC 4.4.1.8
   H2O + L-cystathionine dizwitterion <-> homocysteine zwitterion + NH4(+) + pyruvate  (intracellular)
   Genes: Ethha_1724 or MetaCyc_GIWT_1762_MONOMER

12. 5-Methyltetrahydrofolate:L-homocysteine S-methyltransferase, EC 2.1.1.13, 2.1.1.14
   L-methionine zwitterion + (6S)-5,6,7,8-tetrahydrofolate <-> homocysteine zwitterion + 5-methyltetrahydrofolate(2-)  (intracellular)
   Genes: Ethha_1378 or Ethha_2140 or MetaCyc_GIWT_1415_MONOMER

13. 5-Methyltetrahydropteroyltri-L-glutamate:L-homocysteine S-methyltransferase, EC 2.1.1.14
   homocysteine zwitterion + 5-methyltetrahydropteroyltri-L-glutamate(4-) <-> tetrahydropteroyltri-L-glutamate(4-) + L-methionine zwitterion  (intracellular)
   Genes: Ethha_2140 or Ethha_1378 or MetaCyc_GIWT_2185_MONOMER

14. R07396, EC 2.6.1.2, 2.6.1.42, 2.6.1.5, 2.6.1.57, 2.6.1.6, 2.6.1.73
   4-methylthio-2-oxobutanoate + L-glutamate <-> 2-oxoglutarate + L-methionine zwitterion  (intracellular)
   Genes: Ethha_1729

15. ATP:L-methionine S-adenosyltransferase, EC 2.5.1.6
   H2O + ATP + L-methionine zwitterion <-> diphosphate(3-) + S-adenosyl-L-methionine + phosphate  (intracellular)
   Genes: Ethha_2493 or MetaCyc_GIWT_2549_MONOMER

16. S-Adenosyl-L-methionine:DNA (cytosine-5-)-methyltransferase, EC 2.1.1.37
   H(+) + a DNA 5-methylcytosine + S-adenosyl-L-homocysteine <-> DNA-Cytosines + S-adenosyl-L-methionine  (intracellular)
   Genes: Ethha_1244 or Ethha_1245 or MetaCyc_GIWT_1276_MONOMER or MetaCyc_GIWT_1275_MONOMER

17. S-Adenosyl-L-methionine:L-homocysteine S-methyltransferase, EC 2.1.1.-, 2.1.1.10
   H(+) + S-adenosyl-L-homocysteine + L-methionine zwitterion <-> homocysteine zwitterion + S-adenosyl-L-methionine  (intracellular)
   Genes: Ethha_1378 or Ethha_2140 or MetaCyc_GIWT_1415_MONOMER

18. S-(5-deoxy-D-ribos-5-yl)-L-homocysteine homocysteine-lyase [(4S)-4,5-dihydroxypentan-2,3-dione-forming], EC 4.4.1.21
   homocysteine zwitterion + (S)-4,5-dihydroxypentane-2,3-dione <-> S-(5-deoxy-D-ribos-5-yl)-L-homocysteine zwitterion  (intracellular)
   Genes: Ethha_1477 or MetaCyc_GIWT_1514_MONOMER

19. S-Adenosyl-L-homocysteine homocysteinylribohydrolase, EC 3.2.2.9
   adenine + S-(5-deoxy-D-ribos-5-yl)-L-homocysteine zwitterion <-> S-adenosyl-L-homocysteine + H2O  (intracellular)
   Genes: Ethha_0400 or MetaCyc_GIWT_406_MONOMER

20. O-acetyl-L-homoserine:hydrogen sulfide S-(3-amino-3-carboxypropyl)transferase, EC 2.5.1.49, 4.2.99.10, 4.2.99.8
   O-acetyl-L-homoserine zwitterion + hydrogen sulfide <-> homocysteine zwitterion + acetate  (intracellular)
   Genes: Ethha_0252 or Ethha_1723

21. O3-acetyl-L-serine:hydrogen-sulfide 2-amino-2-carboxyethyltransferase, EC 2.5.1.47, 2.5.1.49, 2.5.1.65, 4.2.99.8
   acetate + L-cysteine zwitterion <-> O-acetyl-L-serine zwitterion + hydrogen sulfide  (intracellular)
   Genes: Ethha_0685 or Ethha_1722 or MetaCyc_GIWT_698_MONOMER or MetaCyc_GIWT_1082_MONOMER or MetaCyc_GIWT_254_MONOMER

22. acetyl-CoA:L-serine O-acetyltransferase, EC 2.3.1.30
   CoA + O-acetyl-L-serine zwitterion <-> acetyl-CoA(4-) + L-serine  (intracellular)
   Genes: Ethha_0777 or MetaCyc_GIWT_796_MONOMER

23. L-serine hydro-lyase (adding homocysteine; L-cystathionine-forming), EC 4.2.1.22
   H2O + L-cystathionine dizwitterion <-> homocysteine zwitterion + L-serine  (intracellular)
   Genes: MetaCyc_GIWT_698_MONOMER or MetaCyc_GIWT_1082_MONOMER

24. O-acetyl-L-homoserine acetate-lyase (L-homocysteine forming), EC 2.5.1.49
   H(+) + thioredoxin + trioxidosulfanidosulfate(1-) + O-acetyl-L-homoserine zwitterion <-> homocysteine zwitterion + thioredoxin disulfide + acetate + HSO(3)(-)  (intracellular)
   Genes: Ethha_0252 or Ethha_1723

25. O3-Acetyl-L-serine acetate-lyase (adding hydrogen sulfide), EC 2.5.1.47, 2.5.1.48
   H(+) + S-sulfo-L-cysteine + acetate <-> trioxidosulfanidosulfate(1-) + O-acetyl-L-serine zwitterion  (intracellular)
   Genes: MetaCyc_GIWT_698_MONOMER or MetaCyc_GIWT_1082_MONOMER or MetaCyc_GIWT_254_MONOMER

26. Trimethylaminoacetate:L-homosysteine S-methyltransferase, EC 2.1.1.5
   homocysteine zwitterion + betaine <-> N,N-dimethylglycine zwitterion + L-methionine zwitterion  (intracellular)
   Genes: Ethha_1378 or Ethha_2140

27. L-Methionine:oxygen oxidoreductase (deaminating), EC 1.4.3.2
   H2O + dioxygen + L-methionine zwitterion <-> NH4(+) + hydrogen peroxide + 4-methylthio-2-oxobutanoate  (intracellular)
   Genes: Ethha_1729

28. L-Cystine L-Cysteine-lyase (deaminating), EC 4.4.1.1, 4.4.1.8
   H2O + L-cystine zwitterion <-> NH4(+) + pyruvate + 3-disulfanyl-L-alanine zwitterion  (intracellular)
   Genes: Ethha_1724

29. L-Cysteine hydrogen-sulfide-lyase (deaminating; pyruvate-forming), EC 4.1.99.1, 4.4.1.1, 4.4.1.8
   H2O + L-cysteine zwitterion <-> H(+) + NH4(+) + pyruvate + hydrogen sulfide  (intracellular)
   Genes: Ethha_1724

30. L-cystathionine cysteine-lyase (deaminating; 2-oxobutanoate-forming), EC 4.4.1.1
   H2O + L-cystathionine dizwitterion <-> NH4(+) + 2-oxobutanoate + L-cysteine zwitterion  (intracellular)
   Genes: MetaCyc_GIWT_698_MONOMER

31. O-Succinyl-L-homoserine succinate-lyase (adding cysteine), EC 2.5.1.48, 4.2.99.9
   H(+) + succinate(2-) + L-cystathionine dizwitterion <-> L-cysteine zwitterion + O-succinyl-L-homoserinate(1-)  (intracellular)
   Genes: MetaCyc_GIWT_1762_MONOMER

Genes: Ethha_2765, MetaCyc_GIWT_2830_MONOMER, Ethha_1424, MetaCyc_GIWT_1461_MONOMER, Ethha_2767, MetaCyc_GIWT_2832_MONOMER, Ethha_1729, Ethha_0400, Ethha_0735, Ethha_1612, MetaCyc_GIWT_753_MONOMER, MetaCyc_GIWT_1649_MONOMER, Ethha_1613, MetaCyc_GIWT_1650_MONOMER, Ethha_1378, Ethha_2140, MetaCyc_GIWT_1415_MONOMER, Ethha_1724, MetaCyc_GIWT_1762_MONOMER, MetaCyc_GIWT_2185_MONOMER, Ethha_2493, MetaCyc_GIWT_2549_MONOMER, Ethha_1244, Ethha_1245, MetaCyc_GIWT_1276_MONOMER, MetaCyc_GIWT_1275_MONOMER, Ethha_1477, MetaCyc_GIWT_1514_MONOMER, MetaCyc_GIWT_406_MONOMER, Ethha_0685, Ethha_1722, MetaCyc_GIWT_698_MONOMER, MetaCyc_GIWT_1082_MONOMER, MetaCyc_GIWT_254_MONOMER, Ethha_0777, MetaCyc_GIWT_796_MONOMER, Ethha_1350, Ethha_2705, Ethha_0766, Ethha_0252, Ethha_1723

Subsystem: Cysteine and methionine metabolism